One subsystem of 671223.3 (emmamglass/ProbioticsAndWomensHealth), a genome-scale metabolic model of Cutibacterium modestum: 17 reactions and 28 genes.
The model file names no subsystems; reactions are grouped by the subsystem or pathway that their identifiers have in BiGG, VMH, KEGG or MetaCyc, so a group may be only a fragment of its pathway.
The model names genes by KEGG entries, such as cry:B7495_07215. These are probably homologs, not this organism's own genes.

reaction | equation | compartment | EC | gene rule | PMID
Atp:D-Glucosamine 6-Phosphotransferase | GLUM + ATP <=> D-Glucosamine phosphate + ADP + H+ | cytosol | 2.7.1.1, 2.7.1.8 | cry:B7495_07215 or prl:BCB70_02320 | -
N-Acetyl-D-glucosamine-6-phosphate amidohydrolase | H2O + N-Acetyl-D-glucosamine 6-phosphate <=> Acetate + D-Glucosamine phosphate | cytosol | 3.5.1.25 | amq:AMETH_6830 or pak:HMPREF0675_3527 | -
D-Glucosamine-6-Phosphate Aminohydrolase (Ketol Isomerizing) | H2O + D-Glucosamine phosphate <=> NH3 + 6-O-phosphonato-beta-D-fructofuranose | cytosol | 3.5.99.6 | prl:BCB70_04085 | -
Phosphoglucosamine Mutase | D-Glucosamine phosphate <=> D-Glucosamine1-phosphate | cytosol | 5.4.2.10 | prl:BCB70_09370 | -
Glucosamine-1-Phosphate N-Acetyltransferase | D-Glucosamine1-phosphate + Acetyl-CoA => CoA + H+ + N-Acetyl-D-glucosamine1-phosphate | cytosol | 2.3.1.157 | prl:BCB70_03760 | -
Udp-N-Acetylglucosamine Diphosphorylase | N-Acetyl-D-glucosamine1-phosphate + UTP <=> PPi + UDP-N-acetylglucosamine | cytosol | 2.7.7.23 | prl:BCB70_01120 or prl:BCB70_03760 | -
Phosphoenolpyruvate:Udp-N-Acetyl-D-Glucosamine 1-Carboxyvinyl-Transferase | UDP-N-acetylglucosamine + Phosphoenolpyruvate => UDP-N-acetylglucosamine enolpyruvate + Phosphate | cytosol | 2.5.1.7 | prl:BCB70_02740 | -
UDP-N-acetylmuramate:NADP+ oxidoreductase | NADP + UDP-MurNAc <=> NADPH + H+ + UDP-N-acetylglucosamine enolpyruvate | cytosol | 1.1.1.158, 1.3.1.98 | prl:BCB70_08950 | -
UDP-N-acetylmuramate:NADP+ oxidoreductase | UDP-MurNAc + NAD <=> NADH + H+ + UDP-N-acetylglucosamine enolpyruvate | cytosol | 1.1.1.158, 1.3.1.98 | prl:BCB70_08950 | -
UDP-N-acetyl-D-glucosamine:NAD+ 6-oxidoreductase | H2O + 2 NAD + UDP-N-acetylglucosamine <=> UDP-N-acetyl-D-glucosaminouronate + 2 NADH + 3 H+ | cytosol | 1.1.1.136 | prl:BCB70_05895 | -
UDP-N-acetyl-D-glucosamine 2-epimerase | UDP-N-acetylglucosamine <=> UDP-N-acetyl-D-mannosamine | cytosol | 5.1.3.14 | prl:BCB70_05880 | -
rxn07474 | UDP-L-Ara4O + L-Glutamate <=> UDP-L-Ara4N + 2-Oxoglutarate | cytosol | 2.6.1.87, 2.6.1.92 | drs:DEHRE_13200 | -
chitobiose N-acetylglucosaminohydrolase | Chitobiose + H2O <=> 2 N-Acetyl-beta-D-glucosamine | cytosol | 3.2.1.52 | pac:PPA1820 or smb:smi_1537 or gdj:Gdia_1396 or prl:BCB70_06290 or air:NCTC12972_01684 or pac:PPA1645 or prl:BCB70_09285 | -
Protein-N(pai)-phosphohistidine:sugar N(pai)-phosphotransferase | N-Acetyl-beta-D-glucosamine + Protein N-pros-phosphohistidine <=> N-Acetyl-D-glucosamine 6-phosphate + Protein histidine | cytosol | 2.7.1.69 | prl:BCB70_12040 or prl:BCB70_12055 or prl:BCB70_12060 | -
N-Acetyl-D-glucosamine 6-phosphate 2-epimerase | N-Acetyl-D-glucosamine 6-phosphate <=> N-Acetylmannosamine 6-phosphate | cytosol | 5.1.3.9 | prl:BCB70_05015 or prl:BCB70_08430 | -
N-Acetylmuramate 6-Phosphate Hydro-Lyase (N-Acetyl-D-Glucosamine 6-Phosphate Forming) | 2-acetamido-3-O-[(1R)-1-carboxylatoethyl]-2-deoxy-6-O-phosphonato-beta-D-glucopyranose + H2O <=> D-Lactate + N-Acetyl-D-glucosamine 6-phosphate | cytosol | 4.2.1.126 | prl:BCB70_02310 | -
Protein-N(pai)-phosphohistidine:sugar N(pai)-phosphotransferase | N-Acetylmuramate + Protein N-pros-phosphohistidine <=> 2-acetamido-3-O-[(1R)-1-carboxylatoethyl]-2-deoxy-6-O-phosphonato-beta-D-glucopyranose + Protein histidine | cytosol | 2.7.1.69 | prl:BCB70_12065 or prl:BCB70_05025 | -

Genes: prl:BCB70_12040, prl:BCB70_12055, prl:BCB70_12060, cry:B7495_07215, prl:BCB70_02320, prl:BCB70_02740, drs:DEHRE_13200, pac:PPA1820, smb:smi_1537, gdj:Gdia_1396, prl:BCB70_06290, air:NCTC12972_01684, pac:PPA1645, prl:BCB70_09285, prl:BCB70_05895, prl:BCB70_12065, prl:BCB70_05025, amq:AMETH_6830, pak:HMPREF0675_3527, prl:BCB70_04085, prl:BCB70_05880, prl:BCB70_01120, prl:BCB70_03760, prl:BCB70_05015, prl:BCB70_08430, prl:BCB70_08950, prl:BCB70_02310, prl:BCB70_09370

Subsystem: Amino sugar and nucleotide sugar metabolism